Lysine biosynthesis in Komagataella pastoris
Subsystem of Pichia pastoris (DTUBiobuilder-2021/Pheast), a genome-scale metabolic model of Komagataella pastoris. It holds 10 reactions and 6 genes.

1. 2-Hydroxybutane-1,2,4-tricarboxylate hydro-lyase
   Homocitrate_C7H10O7 ⇌ H2O_H2O + Homo-cis-aconitate_C7H8O6  (mitochondrion)
   Genes: PAS_chr4_0795

2. Homoisocitrate hydro-lyase
   Homoisocitrate_C7H10O7 ⇌ H2O_H2O + Homo-cis-aconitate_C7H8O6  (mitochondrion)
   Genes: PAS_chr4_0795

3. (1R,2S)-1-hydroxybutane-1,2,4-tricarboxylate:NAD+ oxidoreductase
   Oxaloglutarate_C7H8O7 ⇌ CO2_CO2 + 2-Oxoadipate_C6H8O5  (cytosol)
   Genes: PAS_chr2-2_0168

4. L-2-aminoadipate:2-oxoglutarate aminotransferase
   L-Glutamate_C5H9NO4 + 2-Oxoadipate_C6H8O5 ⇌ 2-Oxoglutarate_C5H6O5 + L-2-Aminoadipate_C6H11NO4  (cytosol)
   Genes: PAS_chr1-4_0608

5. N6-(L-1,3-Dicarboxypropyl)-L-lysine:NAD+ oxidoreductase
   H2O_H2O + NAD+_C21H28N7O14P2 + N6-(L-1,3-Dicarboxypropyl)-L-lysine_C11H20N2O6 ⇌ NADH_C21H29N7O14P2 + H+_H + 2-Oxoglutarate_C5H6O5 + L-Lysine_C6H14N2O2  (cytosol)
   Genes: PAS_chr1-1_0447

6. (1R,2S)-1-hydroxybutane-1,2,4-tricarboxylate:NAD+ oxidoreductase
   NAD+_C21H28N7O14P2 + Homoisocitrate_C7H10O7 ⇌ NADH_C21H29N7O14P2 + H+_H + Oxaloglutarate_C7H8O7  (cytosol)
   Genes: PAS_chr2-2_0168

7. L-2-Aminoadipate-6-semialdehyde:NAD(P)+ 6-oxidoreductase
   NADH_C21H29N7O14P2 + H+_H + alpha-Aminoadipoyl-S-acyl enzyme_C6H10NO3SR → NAD+_C21H28N7O14P2 + Holo-Lys2_HSR + L-2-Aminoadipate 6-semialdehyde_C6H11NO3  (cytosol)
   Genes: PAS_chr1-4_0153

8. L-2-Aminoadipate-6-semialdehyde:NAD(P)+ 6-oxidoreductase
   L-2-Aminoadipate adenylate_C16H23N6O10P + Holo-Lys2_HSR → AMP_C10H14N5O7P + alpha-Aminoadipoyl-S-acyl enzyme_C6H10NO3SR  (cytosol)
   Genes: PAS_chr1-4_0153

9. N6-(L-1,3-Dicarboxypropyl)-L-lysine:NADP+ oxidoreductase
   H+_H + NADPH_C21H30N7O17P3 + L-Glutamate_C5H9NO4 + L-2-Aminoadipate 6-semialdehyde_C6H11NO3 ⇌ H2O_H2O + NADP+_C21H29N7O17P3 + N6-(L-1,3-Dicarboxypropyl)-L-lysine_C11H20N2O6  (cytosol)
   Genes: PAS_chr3_0528

10. L-2-Aminoadipate-6-semialdehyde:NAD+ 6-oxidoreductase
   ATP_C10H16N5O13P3 + L-2-Aminoadipate_C6H11NO4 → Diphosphate_P2H4O7 + L-2-Aminoadipate adenylate_C16H23N6O10P  (cytosol)
   Genes: PAS_chr1-4_0153

Genes: PAS_chr2-2_0168, PAS_chr1-4_0153, PAS_chr3_0528, PAS_chr1-1_0447, PAS_chr1-4_0608, PAS_chr4_0795